# Cardiolipin Biosynthesis CL(14:1(11Z)/16:1(11Z)/16:1(9Z)/20:1(11Z)) (PW010086)

Organism: Saccharomyces cerevisiae S288C
Source: YMDB

## Reactions of these enzymes among the pathway's metabolites
1. PA(14:1(11Z)/16:1(11Z)) + Hydrogen Ion + Cytidine triphosphate => Pyrophosphate + CDP-DG(14:1(11Z)/16:1(11Z)); enzyme: Phosphatidate cytidylyltransferase (CDS1), Phosphatidate cytidylyltransferase, mitochondrial (TAM41)
2. CDP-DG(14:1(11Z)/16:1(11Z)) + Glycerol 3-phosphate => PGP(14:1(11Z)/16:1(11Z)) + Hydrogen Ion + Cytidine monophosphate; enzyme: CDP-diacylglycerol--glycerol-3-phosphate 3-phosphatidyltransferase (PGS1)
3. PGP(14:1(11Z)/16:1(11Z)) + Water => Phosphate + PG(14:1(11Z)/16:1(11Z)); enzyme: Phosphatidylglycerophosphatase GEP4, mitochondrial (GEP4)
4. PG(14:1(11Z)/16:1(11Z)) + CDP-DG(16:1(9Z)/20:1(11Z)) => Cytidine monophosphate + Hydrogen Ion + CL(14:1(11Z)/16:1(11Z)/16:1(9Z)/20:1(11Z)); enzyme: Cardiolipin synthase (CRD1)
5. CL(14:1(11Z)/16:1(11Z)/16:1(9Z)/20:1(11Z)) => 1-MLCL(0:0/16:0/16:0/16:0); enzyme: Cld1p (N1P9W4)
6. 2-MLCL(16:0/16:0/16:0/0:0) => CL(14:1(11Z)/16:1(11Z)/16:1(9Z)/20:1(11Z)); enzyme: Taz1p (N1NWI7)

## Proteins
Probable 1-acyl-sn-glycerol-3-phosphate acyltransferase (SLC1, YDL052C, P33333); Glycerol-3-phosphate O-acyltransferase 1 (GPT1, YBL011W, P32784); Glycerol-3-phosphate O-acyltransferase 2 (GPT2, YKR067W, P36148); Lysophospholipid acyltransferase (ALE1, YOR175C, Q08548); CDP-diacylglycerol--glycerol-3-phosphate 3-phosphatidyltransferase (PGS1, YCL004W, P25578); Phosphatidate cytidylyltransferase (CDS1, YBR029C, P38221); Cardiolipin synthase (CRD1, YDL142C, Q07560); Lipase 5 (TGL5, YOR081C, Q12043); Lipase 4 (TGL4, YKR089C, P36165); Phosphatidylglycerophosphatase GEP4, mitochondrial (GEP4, YHR100C, P38812); Taz1p (N1NWI7); Cld1p (N1P9W4); Mitochondrial distribution and morphology protein 35 (MDM35, YKL053C-A, O60200); Mitochondrial distribution and morphology protein 10 (MDM10, YAL010C, P18409); Maintenance of mitochondrial morphology protein 1 (MMM1, YLL006W, P41800); Mitochondrial distribution and morphology protein 34 (MDM34, YGL219C, P53083); Phosphatidate cytidylyltransferase, mitochondrial (TAM41, YGR046W, P53230); Protein UPS1, mitochondrial (UPS1, YLR193C, Q05776); Lysophosphatidic acid:oleoyl-CoA acyltransferase 1 (LOA1, YPR139C, Q06508); Mitochondrial distribution and morphology protein 12 (MDM12, YOL009C, Q92328)

## Metabolites
Coenzyme A; Glycerol 3-phosphate; Pyrophosphate; LPA(16:0/0:0); Cytidine triphosphate; Palmityl-CoA; Dihydroxyacetone phosphate; Cytidine monophosphate; NADPH; NADP; hexadec-2-enoyl-CoA; palmitoyl-CoA; hydron; water; phosphate; PA(16:0/16:1(9Z)); CL(14:1(11Z)/16:1(11Z)/16:1(9Z)/20:1(11Z)); 1-MLCL(0:0/16:0/16:0/16:0); 2-MLCL(16:0/16:0/16:0/0:0); CDP-DG(14:1(11Z)/16:1(11Z)); CDP-DG(16:1(9Z)/20:1(11Z)); PA(14:1(11Z)/16:1(11Z)); PGP(14:1(11Z)/16:1(11Z)); PG(14:1(11Z)/16:1(11Z)); Glycerone phosphate